Vitamin B2 metabolism in Clostridium difficile R20291
Subsystem of AGORA 1.03 Clostridium difficile R20291, a genome-scale metabolic model of Clostridium difficile R20291. It holds 11 reactions and 8 genes.

reaction | equation | compartment | EC | gene rule | PMID
DB4PS: 3,4-Dihydroxy-2-butanone-4-phosphate synthase | D-ribulose 5-phosphate(2-) → 3,4-dihydroxy-2-butanone 4-phosphate + Formate + proton | cytosol | 4.1.99.12 | 645463.20.peg.1722 and 645463.20.peg.1722 | -
RBFSa: riboflavin synthase | 4-(1-D-Ribitylamino)-5-aminouracil + 3,4-dihydroxy-2-butanone 4-phosphate → 6,7-Dimethyl-8-(1-D-ribityl)lumazine + 2 Water + hydrogenphosphate | cytosol | 2.5.1.78, 2.5.1.9 | 645463.20.peg.1721 | -
RBFSb: riboflavin synthase | 2 6,7-Dimethyl-8-(1-D-ribityl)lumazine → 4-(1-D-Ribitylamino)-5-aminouracil + Riboflavin | cytosol | 2.5.1.9 | 645463.20.peg.1723 | -
RBFK: Riboflavin Kinase | ATP + Riboflavin → ADP + FMN + proton | cytosol | 2.7.1.26 | 645463.20.peg.1240 and 645463.20.peg.1240 | -
FMNAT: FMN Adenylyltransferase | ATP + FMN + proton → Flavin adenine dinucleotide oxidized + Diphosphate | cytosol | 2.7.7.2 | 645463.20.peg.1240 and 645463.20.peg.1240 | -
GTPCII: GTP cyclohydrolase II | GTP + 3 Water → 2,5-Diamino-6-hydroxy-4-(5-phosphoribosylamino)-pyrimidine + Formate + 2 proton + Diphosphate | cytosol | - | 645463.20.peg.1722 | -
DHPPDA: diaminohydroxyphosphoribosylaminopyrimidine deaminase | 2,5-Diamino-6-hydroxy-4-(5-phosphoribosylamino)-pyrimidine + Water + proton → 5-Amino-6-(5-phosphoribosylamino)uracil + Ammonium | cytosol | - | 645463.20.peg.1724 and 645463.20.peg.1724 | -
APRAUR: 5-amino-6-(5-phosphoribosylamino)uracil reductase | 5-Amino-6-(5-phosphoribosylamino)uracil + proton + Nicotinamide adenine dinucleotide phosphate - reduced → 5-Amino-6-(5-phosphoribitylamino)uracil + Nicotinamide adenine dinucleotide phosphate | cytosol | 1.1.1.193 | 645463.20.peg.1724 | -
PMDPHT: pyrimidine phosphatase | 5-Amino-6-(5-phosphoribitylamino)uracil + Water → 4-(1-D-Ribitylamino)-5-aminouracil + hydrogenphosphate | cytosol | 3.1.3.-, 3.1.3.104 | - | -
GTPDPK: GTP diphosphokinase | ATP + GTP → AMP + Guanosine 3-diphosphate 5-triphosphate + proton | cytosol | 2.7.6.5 | 645463.20.peg.2829 or 645463.20.peg.379 | -
NTD5_a: 5-Nucleotidase (dTMP) | Water + NMN → hydrogenphosphate + N-Ribosylnicotinamide | cytosol | 3.1.3.35, 3.1.3.5, 3.1.3.89 | 645463.20.peg.2617 | -

Genes: 645463.20.peg.1724, 645463.20.peg.1722, 645463.20.peg.1240, 645463.20.peg.2829, 645463.20.peg.379, 645463.20.peg.2617, 645463.20.peg.1721, 645463.20.peg.1723